Cysteine and methionine metabolism in Bacteroides coprocola (metagenomic species pangenome msp_0043)
Subsystem of Gut microbiome atlas model msp_0043, a genome-scale metabolic model of Bacteroides coprocola (metagenomic species pangenome msp_0043). It holds 22 reactions.
The model file names no subsystems; reactions are grouped by the subsystem or pathway that their identifiers have in BiGG, VMH, KEGG or MetaCyc, so a group may be only a fragment of its pathway.

1. serine O-acetyltransferase (rxn00423), EC 2.3.1.30
   Acetyl-CoA + L-Serine → CoA + O-Acetyl-L-serine  (cytosol)

2. L-Serine hydro-lyase (deaminating) (rxn00426), EC 4.3.1.17
   L-Serine ⇌ H2O + Dehydroalanine  (cytosol)

3. L-Cysteine L-homocysteine-lyase (deaminating) (rxn00566), EC 4.1.99.1, 4.4.1.1, 4.4.1.8
   H2O + L-Cysteine → NH3 + Pyruvate + H2S  (cytosol)

4. L-Cystine Lysteine-lyase (deaminating) (rxn01735), EC 4.4.1.1, 4.4.1.8
   H2O + L-Cystine ⇌ NH3 + Pyruvate + Thiocysteine  (cytosol)

5. O-Acetyl-L-homoserine acetate-lyase (adding methanethiol) (rxn00952), EC 2.5.1.49, 4.2.99.8, 4.2.99.10
   H2S + O-Acetyl-L-homoserine → Acetate + H+ + Homocysteine  (cytosol)

6. 5-Methyltetrahydrofolate:L-homocysteine S-methyltransferase (rxn00693), EC 2.1.1.13, 2.1.1.14
   5-Methyltetrahydrofolate + Homocysteine → L-Methionine + Tetrahydrofolate  (cytosol)

7. ATP:L-methione S-adenosyltransferase (rxn00126), EC 2.5.1.6
   H2O + ATP + L-Methionine ⇌ Phosphate + PPi + S-Adenosyl-L-methionine  (cytosol)

8. S-Adenosyl-L-methionine:DNA (cytosine-5-)-methyltransferase (rxn06799), EC 2.1.1.37
   S-Adenosyl-L-methionine + DNA cytosine → S-Adenosyl-homocysteine + H+ + DNA 5-methylcytosine  (cytosol)

9. S-Adenosyl-L-homocysteine homocysteinylribohydrolase (rxn00143), EC 3.2.2.9
   H2O + S-Adenosyl-homocysteine ⇌ Adenine + S-Ribosylhomocysteine  (cytosol)

10. Methylthioadenosine methylthioribohydrolase (rxn01021), EC 3.2.2.16, 3.2.2.9
   H2O + 5-Methylthioadenosine ⇌ Adenine + 5-Methylthio-D-ribose  (cytosol)

11. Acetyl-CoA:L-homoserine O-acetyltransferase (rxn01303), EC 2.3.1.31
   Acetyl-CoA + L-Homoserine → CoA + O-Acetyl-L-homoserine  (cytosol)

12. O-Acetyl-L-homoserine acetate-lyase (adding methanethiol) (rxn06078), EC 2.5.1.49
   H2S2O3 + O-Acetyl-L-homoserine + trdrd → Acetate + Sulfite + Homocysteine + trdox  (cytosol)

13. Succinyl-CoA:L-homoserine O-succinyltransferase (rxn01304), EC 2.3.1.46
   Succinyl-CoA + L-Homoserine → CoA + O-Succinyl-L-homoserine  (cytosol)

14. S-Adenosylmethioninamine:putrescine 3-aminopropyltransferase (rxn01406), EC 2.5.1.16
   Putrescine + S-Adenosylmethioninamine → H+ + 5-Methylthioadenosine + Spermidine  (cytosol)

15. S-Adenosylmethioninamine:putrescine 3-aminopropyltransferase (rxn02061), EC 2.5.1.16, 2.5.1.22
   Spermidine + S-Adenosylmethioninamine → H+ + 5-Methylthioadenosine + Spermine  (cytosol)

16. L-methionine:oxidized-thioredoxin S-oxidoreductase (rxn06077), EC 1.8.4.13, 1.8.4.14
   L-Methionine S-oxide + trdrd → H2O + L-Methionine + trdox  (cytosol)

17. L-Cysteine:2-oxoglutarate aminotransferase (rxn00647), EC 2.6.1.3, 2.6.1.1
   2-Oxoglutarate + L-Cysteine ⇌ L-Glutamate + Mercaptopyruvate  (cytosol)

18. L-Cysteate:2-oxoglutarate aminotransferase (rxn01757), EC 2.6.1.1
   2-Oxoglutarate + L-Cysteate ⇌ L-Glutamate + 3-Sulfopyruvate  (cytosol)

19. 3-Sulfino-L-alanine:2-oxoglutarate aminotransferase (rxn01906), EC 2.6.1.1
   L-Glutamate + 3-Sulfinopyruvate → 2-Oxoglutarate + 3-Sulfinoalanine  (cytosol)

20. (R)-2-hydroxyacid:NAD+ oxidoreductase (rxn04934), EC 1.1.1.272
   NADH + H+ + 3-Sulfopyruvate → NAD + (2R)-3-Sulfolactate  (cytosol)

21. (R)-2-hydroxyacid:NADP+ oxidoreductase (rxn04935), EC 1.1.1.272
   NADP + (2R)-3-Sulfolactate ⇌ NADPH + H+ + 3-Sulfopyruvate  (cytosol)

22. 3-Mercaptolactate:NAD+ oxidoreductase (rxn02228), EC 1.1.1.27
   NADH + H+ + Mercaptopyruvate → NAD + 3-Mercaptolactate  (cytosol)